Chloroalkane and chloroalkene degradation in Trichodesmium erythraeum (strain IMS101)
Subsystem of Path2Models BMID000000141235, a genome-scale metabolic model of Trichodesmium erythraeum (strain IMS101). It holds 6 reactions and 7 genes.
The model assigns no subsystems; reactions are grouped by the KEGG pathway of their KEGG reaction, so a group may be only a fragment of its pathway. Arrows are two-way because the pipeline did not curate directions.

- 2 H(+) + reduced ferredoxin + H2O + ATP + acetylene <-> oxidized ferredoxin + ADP + phosphate + ethene in the intracellular. reduced ferredoxin:acetylene oxidoreductase (ATP-hydrolysing) (EC 1.18.6.1), encoded by Tery_4136 or Tery_4137 or Tery_4138 or Tery_4142.
- H(+) + NADH(2-) + trans-3-Chloroallyl aldehyde <-> 3-chloroprop-2-en-1-ol + NAD(+) in the intracellular. trans-3-Chloro-2-propene-1-ol:NAD+ oxidoreductase (EC 1.1.1.1), encoded by Tery_2840.
- H(+) + NADH(2-) + cis-3-Chloroallyl aldehyde <-> cis-3-chloroprop-2-en-1-ol + NAD(+) in the intracellular. cis-3-chloro-2-propene-1-ol:NAD+ oxidoreductase (EC 1.1.1.1), encoded by Tery_2840.
- 2 H(+) + NADH(2-) + chloroacetate <-> chloroacetaldehyde + H2O + NAD(+) in the intracellular. Chloroacetaldehyde:NAD+ oxidoreductase (EC 1.2.1.-, 1.2.1.3), encoded by Tery_2599 or Tery_2652.
- H2O + trans-3-Chloroallyl aldehyde <-> 2 H(+) + 3-chloroacrylate in the intracellular. R05237 (EC 1.2.1.3), encoded by Tery_2599 or Tery_2652.
- H2O + cis-3-Chloroallyl aldehyde <-> 2 H(+) + cis-3-Chloroacrylic acid in the intracellular. R05238 (EC 1.2.1.3), encoded by Tery_2599 or Tery_2652.